Model Exported from COBRA Toolbox (turnbaughlab/2022_Elenta_metabolicReconstructions): Nucleotide salvage pathway
Organism: an organism or community that the file does not name
3 reactions and 6 genes.

- Guanine + 5-Phospho-alpha-D-ribose 1-diphosphate → GMP + Diphosphate in the cytoplasm. Guanine Phosphoribosyltransferase (EC 2.4.2.22, 2.4.2.7, 2.4.2.8), encoded by Eggerthella_lenta_ATCC25559.CDS.2273 or Eggerthella_lenta_ATCC25559.CDS.2273_CDS.
- Hypoxanthine + 5-Phospho-alpha-D-ribose 1-diphosphate → IMP + Diphosphate in the cytoplasm. Hypoxanthine Phosphoribosyltransferase (Hypoxanthine) (EC 2.4.2.8), encoded by Eggerthella_lenta_ATCC25559.CDS.2273 or Eggerthella_lenta_ATCC25559.CDS.2273_CDS.
- 5-Phospho-alpha-D-ribose 1-diphosphate + uracil → Diphosphate + UMP in the cytoplasm. uracil phosphoribosyltransferase (EC 2.4.2.9), encoded by (Eggerthella_lenta_ATCC25559.CDS.2109_CDS or Eggerthella_lenta_ATCC25559.CDS.2109 or Eggerthella_lenta_ATCC25559.CDS.134_CDS or Eggerthella_lenta_ATCC25559.CDS.134) and (Eggerthella_lenta_ATCC25559.CDS.134_CDS or Eggerthella_lenta_ATCC25559.CDS.134).